One subsystem of universe_draft (cdanielmachado/carveme), a genome-scale metabolic model of an organism or community that the file does not name: 1716 reactions (part 2 of 9).
The model file names no subsystems; reactions are grouped by the subsystem or pathway that their identifiers have in BiGG, VMH, KEGG or MetaCyc, so a group may be only a fragment of its pathway.

- Chloride [extracellular space] + L-Cysteine [extracellular space] + 2 Sodium [extracellular space] <=> Chloride [cytosol] + L-Cysteine [cytosol] + 2 Sodium [cytosol]. Transport of L-Cysteine into the intestinal cells by ATB0 transporter, no gene assigned.
- Chloride [extracellular space] + L-Glutamine [extracellular space] + 2 Sodium [extracellular space] <=> Chloride [cytosol] + L-Glutamine [cytosol] + 2 Sodium [cytosol]. Transport of L-Glutamine into the intestinal cells by ATB0 transporter, no gene assigned.
- Chloride [extracellular space] + Glycine [extracellular space] + 2 Sodium [extracellular space] <=> Chloride [cytosol] + Glycine [cytosol] + 2 Sodium [cytosol]. GLYt7 LPAREN 211 RPAREN r, no gene assigned.
- Chloride [extracellular space] + Glycine [extracellular space] + 3 Sodium [extracellular space] <=> Chloride [cytosol] + Glycine [cytosol] + 3 Sodium [cytosol]. GLYt7 LPAREN 311 RPAREN r, no gene assigned.
- Chloride [cytosol] + Bicarbonate [extracellular space] <=> Bicarbonate [cytosol] + Chloride [extracellular space]. HCO3 CLt, no gene assigned.
- Chloride [extracellular space] + Ammonium [extracellular space] <=> Chloride [cytosol] + Ammonium [cytosol]. K+-Cl- cotransporter (NH4+), no gene assigned.
- Chloride [extracellular space] + Potassium [extracellular space] <=> Chloride [cytosol] + Potassium [cytosol]. K+-Cl- cotransport, no gene assigned.
- Chloride [extracellular space] + L-Leucine [extracellular space] + 2 Sodium [extracellular space] <=> Chloride [cytosol] + L-Leucine [cytosol] + 2 Sodium [cytosol]. Transport of L-Leucine into the intestinal cells by ATB0 transporter, no gene assigned.
- Chloride [extracellular space] + L-Lysine [extracellular space] + 2 Sodium [extracellular space] <=> Chloride [cytosol] + L-Lysine [cytosol] + 2 Sodium [cytosol]. Transport of L-Lysine into the intestinal cells by ATB0 transporter, no gene assigned.
- Chloride [extracellular space] + L-Methionine [extracellular space] + 2 Sodium [extracellular space] <=> Chloride [cytosol] + L-Methionine [cytosol] + 2 Sodium [cytosol]. Transport of L-Methionine into the intestinal cells by ATB0 transporter, no gene assigned.
- Chloride [cytosol] + H+ [cytosol] + Sodium [extracellular space] + Bicarbonate [extracellular space] <=> Bicarbonate [cytosol] + Sodium [cytosol] + Chloride [extracellular space] + H+ [extracellular space]. NAHCO3 HCLt, no gene assigned.
- Chloride [cytosol] + H+ [cytosol] + Sodium [extracellular space] + 2 Bicarbonate [extracellular space] <=> 2 Bicarbonate [cytosol] + Sodium [cytosol] + Chloride [extracellular space] + H+ [extracellular space]. Bicarbonate transport (HCl/NaHCO3 exchange) (2 HCO3), no gene assigned.
- Chloride [extracellular space] + Sodium [extracellular space] <=> Chloride [cytosol] + Sodium [cytosol]. Na+-Cl- cotransport, no gene assigned.
- 2 Chloride [extracellular space] + Sodium [extracellular space] + Ammonium [extracellular space] <=> 2 Chloride [cytosol] + Sodium [cytosol] + Ammonium [cytosol]. Na+-K+-Cl- cotransport (NH4+), no gene assigned.
- 2 Chloride [extracellular space] + Potassium [extracellular space] + Sodium [extracellular space] <=> 2 Chloride [cytosol] + Potassium [cytosol] + Sodium [cytosol]. Na+-K+-Cl- cotransport, no gene assigned.
- Chloride [extracellular space] + 2 Sodium [extracellular space] + L-Phenylalanine [extracellular space] <=> Chloride [cytosol] + 2 Sodium [cytosol] + L-Phenylalanine [cytosol]. Transport of L-Phenylalanine into the intestinal cells by ATB0 transporter, no gene assigned.
- Chloride [extracellular space] + 2 Sodium [extracellular space] + L-Proline [extracellular space] <=> Chloride [cytosol] + 2 Sodium [cytosol] + L-Proline [cytosol]. Transport of L-Proline by the apical IMINO amino acid transporters in kidney and intestine, no gene assigned.
- Chloride [extracellular space] + 2 Sodium [extracellular space] + L-Serine [extracellular space] <=> Chloride [cytosol] + 2 Sodium [cytosol] + L-Serine [cytosol]. Transport of L-Serine into the intestinal cells by ATB0 transporter, no gene assigned.
- 2 Chloride [cytosol] + Sulfate [extracellular space] <=> Sulfate [cytosol] + 2 Chloride [extracellular space]. Sulfate transport via chloride countertransport (2:2), no gene assigned.
- Chloride [cytosol] + 2 Sulfate [extracellular space] <=> 2 Sulfate [cytosol] + Chloride [extracellular space]. Sulfate transport via chloride countertransport (2:1), no gene assigned.
- Chloride [extracellular space] + 2 Sodium [extracellular space] + Taurine [extracellular space] <=> Chloride [cytosol] + 2 Sodium [cytosol] + Taurine [cytosol]. Transport of taurine into the intestinal cells by beta transport system, no gene assigned.
- Chloride [extracellular space] + 2 Sodium [extracellular space] + L-Threonine [extracellular space] <=> Chloride [cytosol] + 2 Sodium [cytosol] + L-Threonine [cytosol]. Transport of L-Threonine into the intestinal cells by ATB0 transporter, no gene assigned.
- Chloride [extracellular space] + 2 Sodium [extracellular space] + L-Tryptophan [extracellular space] <=> Chloride [cytosol] + 2 Sodium [cytosol] + L-Tryptophan [cytosol]. Transport of L-Tryptophan into the intestinal cells by ATB0 transporter, no gene assigned.
- Chloride [extracellular space] + 2 Sodium [extracellular space] + L-Tyrosine [extracellular space] <=> Chloride [cytosol] + 2 Sodium [cytosol] + L-Tyrosine [cytosol]. Transport of L-Tyrosine into the intestinal cells by ATB0 transporter, no gene assigned.
- Chloride [extracellular space] + 2 Sodium [extracellular space] + L-Valine [extracellular space] <=> Chloride [cytosol] + 2 Sodium [cytosol] + L-Valine [cytosol]. Transport of L-Valine into the intestinal cells by ATB0 transporter, no gene assigned.
- L-Valine [cytosol] + Glycine [extracellular space] <=> Glycine [cytosol] + L-Valine [extracellular space]. Amino Acid-Polyamine-Organocation (APC) TCDB:2.A.3.8.1, no gene assigned.
- Glycine [cytosol] + D-Alanine [extracellular space] <=> D-Alanine [cytosol] + Glycine [extracellular space]. D-alanine/glycine reversible exchange, no gene assigned.
- L-Glutamine [cytosol] + D-Alanine [extracellular space] <=> D-Alanine [cytosol] + L-Glutamine [extracellular space]. L-alanine/glutamine reversible exchange, no gene assigned.
- D-Alanine [cytosol] <=> D-Alanine [extracellular space]. Exit of D-alanine from the enterocytes, no gene assigned.
- L-Glutamine [cytosol] + L-Cysteine [extracellular space] + Sodium [extracellular space] <=> L-Cysteine [cytosol] + Sodium [cytosol] + L-Glutamine [extracellular space]. L-cysteine/L-glutamine Na-dependent exchange (Cys-L in), no gene assigned.
- L-Glutamine [cytosol] + L-Cysteine [extracellular space] <=> L-Cysteine [cytosol] + L-Glutamine [extracellular space]. L-cysteine/L-glutamine reversible exchanger, no gene assigned.
- L-Cysteine [cytosol] + Glycine [extracellular space] <=> Glycine [cytosol] + L-Cysteine [extracellular space]. L-cysteine/glycine exchanger, no gene assigned.
- L-Phenylalanine [cytosol] + L-Cysteine [extracellular space] <=> L-Cysteine [cytosol] + L-Phenylalanine [extracellular space]. Transport of L-Cysteine into the cell and efflux of L-Phenylalanine out of the cell by LAT2 on the basolateral surfaces of kidney and intestine and Amino Acid-Polyamine-Organocation (APC) TCDB:2.A.3.8.1, no gene assigned.
- L-Serine [cytosol] + L-Cysteine [extracellular space] + Sodium [extracellular space] <=> L-Cysteine [cytosol] + Sodium [cytosol] + L-Serine [extracellular space]. L-serine/L-cysteine Na-dependent exchange (Cys-L in), no gene assigned.
- H+ [cytosol] + L-Cysteine [extracellular space] + Sodium [extracellular space] <=> L-Cysteine [cytosol] + Sodium [cytosol] + H+ [extracellular space]. Transport of L-Cysteine into the cell coupled with co-transport with Sodium and counter transport with proton by SNAT5 transporter., no gene assigned.
- L-Cysteine [extracellular space] + H+ [extracellular space] <=> L-Cysteine [cytosol] + H+ [cytosol]. L cysteine reversible transport via proton symport, no gene assigned.
- L-Cysteine [extracellular space] + Sodium [extracellular space] <=> L-Cysteine [cytosol] + Sodium [cytosol]. L-cysteine reversible transport via sodium symport, no gene assigned.
- L-Cysteine [extracellular space] <=> L-Cysteine [cytosol]. L-cysteine transport via diffusion (extracellular to cytosol), no gene assigned.
- L-Threonine [cytosol] + L-Cysteine [extracellular space] + Sodium [extracellular space] <=> L-Cysteine [cytosol] + Sodium [cytosol] + L-Threonine [extracellular space]. L-cysteine/L-threonine Na-dependent exchange (Cys-L in), no gene assigned.
- L-Cysteine [cytosol] + L-Glutamine [extracellular space] + Sodium [extracellular space] <=> L-Glutamine [cytosol] + Sodium [cytosol] + L-Cysteine [extracellular space]. L-cysteine/L-glutamine Na-dependent exchange (Gln-L in), no gene assigned.
- L-Cysteine [cytosol] + L-Serine [extracellular space] <=> L-Serine [cytosol] + L-Cysteine [extracellular space]. Amino Acid-Polyamine-Organocation (APC) TCDB:2.A.3.8.1, no gene assigned.
- L-Cysteine [cytosol] + L-Methionine [extracellular space] <=> L-Methionine [cytosol] + L-Cysteine [extracellular space]. Amino Acid-Polyamine-Organocation (APC) TCDB:2.A.3.8.1, no gene assigned.
- L-Cysteine [cytosol] + L-Tryptophan [extracellular space] <=> L-Tryptophan [cytosol] + L-Cysteine [extracellular space]. Amino Acid-Polyamine-Organocation (APC) TCDB:2.A.3.8.1, no gene assigned.
- L-Cysteine [cytosol] + L-Tyrosine [extracellular space] <=> L-Tyrosine [cytosol] + L-Cysteine [extracellular space]. Amino Acid-Polyamine-Organocation (APC) TCDB:2.A.3.8.1, no gene assigned.
- L-Leucine [cytosol] + L-Cysteine [extracellular space] <=> L-Cysteine [cytosol] + L-Leucine [extracellular space]. Amino Acid-Polyamine-Organocation (APC) TCDB:2.A.3.8.1, no gene assigned.
- L-Proline [cytosol] + L-Cysteine [extracellular space] <=> L-Cysteine [cytosol] + L-Proline [extracellular space]. Amino Acid-Polyamine-Organocation (APC) TCDB:2.A.3.8.1, no gene assigned.
- L-Valine [cytosol] + L-Cysteine [extracellular space] <=> L-Cysteine [cytosol] + L-Valine [extracellular space]. Amino Acid-Polyamine-Organocation (APC) TCDB:2.A.3.8.1, no gene assigned.
- L-Threonine [cytosol] + L-Cysteine [extracellular space] <=> L-Cysteine [cytosol] + L-Threonine [extracellular space]. Amino Acid-Polyamine-Organocation (APC) TCDB:2.A.3.8.1, no gene assigned.
- L-Homoserine [cytosol] + L-Cysteine [extracellular space] <=> L-Cysteine [cytosol] + L-Homoserine [extracellular space]. Amino Acid-Polyamine-Organocation (APC) TCDB:2.A.3.8.1, no gene assigned.
- L-Isoleucine [cytosol] + L-Cysteine [extracellular space] <=> L-Cysteine [cytosol] + L-Isoleucine [extracellular space]. Amino Acid-Polyamine-Organocation (APC) TCDB:2.A.3.8.1, no gene assigned.
- L-Cysteine [cytosol] + Glycine [extracellular space] + Sodium [extracellular space] <=> Glycine [cytosol] + Sodium [cytosol] + L-Cysteine [extracellular space]. Y+LAT2 Utilized transport, no gene assigned.
- L-Cysteine [cytosol] + L-Methionine [extracellular space] + Sodium [extracellular space] <=> L-Methionine [cytosol] + Sodium [cytosol] + L-Cysteine [extracellular space]. Y+LAT2 Utilized transport, no gene assigned.
- L-Cysteine [cytosol] + Sodium [extracellular space] + L-Tryptophan [extracellular space] <=> Sodium [cytosol] + L-Tryptophan [cytosol] + L-Cysteine [extracellular space]. Y+LAT2 Utilized transport, no gene assigned.
- L-Cysteine [cytosol] + Sodium [extracellular space] + L-Phenylalanine [extracellular space] <=> Sodium [cytosol] + L-Phenylalanine [cytosol] + L-Cysteine [extracellular space]. Y+LAT2 Utilized transport, no gene assigned.
- L-Cysteine [cytosol] + Sodium [extracellular space] + L-Tyrosine [extracellular space] <=> Sodium [cytosol] + L-Tyrosine [cytosol] + L-Cysteine [extracellular space]. Y+LAT2 Utilized transport, no gene assigned.
- Glycine [cytosol] + L-Cysteine [extracellular space] + Sodium [extracellular space] <=> L-Cysteine [cytosol] + Sodium [cytosol] + Glycine [extracellular space]. Y+LAT2 Utilized transport, no gene assigned.
- L-Methionine [cytosol] + L-Cysteine [extracellular space] + Sodium [extracellular space] <=> L-Cysteine [cytosol] + Sodium [cytosol] + L-Methionine [extracellular space]. Y+LAT2 Utilized transport, no gene assigned.
- L-Tryptophan [cytosol] + L-Cysteine [extracellular space] + Sodium [extracellular space] <=> L-Cysteine [cytosol] + Sodium [cytosol] + L-Tryptophan [extracellular space]. Y+LAT2 Utilized transport, no gene assigned.
- L-Phenylalanine [cytosol] + L-Cysteine [extracellular space] + Sodium [extracellular space] <=> L-Cysteine [cytosol] + Sodium [cytosol] + L-Phenylalanine [extracellular space]. Y+LAT2 Utilized transport, no gene assigned.
- L-Tyrosine [cytosol] + L-Cysteine [extracellular space] + Sodium [extracellular space] <=> L-Cysteine [cytosol] + Sodium [cytosol] + L-Tyrosine [extracellular space]. Y+LAT2 Utilized transport, no gene assigned.
- L-Leucine [cytosol] + L-Cysteine [extracellular space] + Sodium [extracellular space] <=> L-Cysteine [cytosol] + Sodium [cytosol] + L-Leucine [extracellular space]. Y+LAT2 Utilized transport, no gene assigned.
- L-Proline [cytosol] + L-Cysteine [extracellular space] + Sodium [extracellular space] <=> L-Cysteine [cytosol] + Sodium [cytosol] + L-Proline [extracellular space]. Y+LAT2 Utilized transport, no gene assigned.
- L-Valine [cytosol] + L-Cysteine [extracellular space] + Sodium [extracellular space] <=> L-Cysteine [cytosol] + Sodium [cytosol] + L-Valine [extracellular space]. Y+LAT2 Utilized transport, no gene assigned.
- L-Homoserine [cytosol] + L-Cysteine [extracellular space] + Sodium [extracellular space] <=> L-Cysteine [cytosol] + Sodium [cytosol] + L-Homoserine [extracellular space]. Y+LAT2 Utilized transport, no gene assigned.
- L-Isoleucine [cytosol] + L-Cysteine [extracellular space] + Sodium [extracellular space] <=> L-Cysteine [cytosol] + Sodium [cytosol] + L-Isoleucine [extracellular space]. Y+LAT2 Utilized transport, no gene assigned.
- L-Cysteine [cytosol] + L-Leucine [extracellular space] + Sodium [extracellular space] <=> L-Leucine [cytosol] + Sodium [cytosol] + L-Cysteine [extracellular space]. Y+LAT2 Utilized transport, no gene assigned.
- L-Cysteine [cytosol] + Sodium [extracellular space] + L-Proline [extracellular space] <=> Sodium [cytosol] + L-Proline [cytosol] + L-Cysteine [extracellular space]. Y+LAT2 Utilized transport, no gene assigned.
- L-Cysteine [cytosol] + Sodium [extracellular space] + L-Valine [extracellular space] <=> Sodium [cytosol] + L-Valine [cytosol] + L-Cysteine [extracellular space]. Y+LAT2 Utilized transport, no gene assigned.
- L-Cysteine [cytosol] + L-Homoserine [extracellular space] + Sodium [extracellular space] <=> L-Homoserine [cytosol] + Sodium [cytosol] + L-Cysteine [extracellular space]. Y+LAT2 Utilized transport, no gene assigned.
- L-Cysteine [cytosol] + L-Isoleucine [extracellular space] + Sodium [extracellular space] <=> L-Isoleucine [cytosol] + Sodium [cytosol] + L-Cysteine [extracellular space]. Y+LAT2 Utilized transport, no gene assigned.
- L-Lysine [cytosol] + L-Cysteine [extracellular space] + Sodium [extracellular space] <=> L-Cysteine [cytosol] + Sodium [cytosol] + L-Lysine [extracellular space]. Y+LAT2 Utilized transport, no gene assigned.
- Ornithine [cytosol] + L-Cysteine [extracellular space] + Sodium [extracellular space] <=> L-Cysteine [cytosol] + Sodium [cytosol] + Ornithine [extracellular space]. Y+LAT2 Utilized transport, no gene assigned.
- L-Histidine [cytosol] + L-Cysteine [extracellular space] + Sodium [extracellular space] <=> L-Cysteine [cytosol] + Sodium [cytosol] + L-Histidine [extracellular space]. Y+LAT2 Utilized transport, no gene assigned.
- L-Citrulline [cytosol] + L-Cysteine [extracellular space] + Sodium [extracellular space] <=> L-Cysteine [cytosol] + Sodium [cytosol] + L-Citrulline [extracellular space]. Y+LAT2 Utilized transport, no gene assigned.
- L-Citrulline [cytosol] <=> L-Citrulline [extracellular space]. Amino Acid-Polyamine-Organocation (APC) TCDB:2.A.3.3.2, no gene assigned.
- L-Citrulline [cytosol] + Ornithine [extracellular space] <=> Ornithine [cytosol] + L-Citrulline [extracellular space]. Amino Acid-Polyamine-Organocation (APC) TCDB:2.A.3.8.15, no gene assigned.
- L-Citrulline [cytosol] + L-Lysine [extracellular space] <=> L-Lysine [cytosol] + L-Citrulline [extracellular space]. Y+LAT2 Utilized transport, no gene assigned.
- L-Citrulline [cytosol] + L-Histidine [extracellular space] <=> L-Histidine [cytosol] + L-Citrulline [extracellular space]. Y+LAT2 Utilized transport, no gene assigned.
- L-Citrulline [cytosol] + Glycine [extracellular space] + Sodium [extracellular space] <=> Glycine [cytosol] + Sodium [cytosol] + L-Citrulline [extracellular space]. Y+LAT2 Utilized transport, no gene assigned.
- L-Citrulline [cytosol] + L-Glutamine [extracellular space] + Sodium [extracellular space] <=> L-Glutamine [cytosol] + Sodium [cytosol] + L-Citrulline [extracellular space]. Y+LAT2 Utilized transport, no gene assigned.
- L-Citrulline [cytosol] + Sodium [extracellular space] + L-Serine [extracellular space] <=> Sodium [cytosol] + L-Serine [cytosol] + L-Citrulline [extracellular space]. Y+LAT2 Utilized transport, no gene assigned.
- L-Citrulline [cytosol] + L-Methionine [extracellular space] + Sodium [extracellular space] <=> L-Methionine [cytosol] + Sodium [cytosol] + L-Citrulline [extracellular space]. Y+LAT2 Utilized transport, no gene assigned.
- L-Citrulline [cytosol] + Sodium [extracellular space] + L-Tryptophan [extracellular space] <=> Sodium [cytosol] + L-Tryptophan [cytosol] + L-Citrulline [extracellular space]. Y+LAT2 Utilized transport, no gene assigned.
- L-Citrulline [cytosol] + Sodium [extracellular space] + L-Phenylalanine [extracellular space] <=> Sodium [cytosol] + L-Phenylalanine [cytosol] + L-Citrulline [extracellular space]. Y+LAT2 Utilized transport, no gene assigned.
- L-Citrulline [cytosol] + Sodium [extracellular space] + L-Tyrosine [extracellular space] <=> Sodium [cytosol] + L-Tyrosine [cytosol] + L-Citrulline [extracellular space]. Y+LAT2 Utilized transport, no gene assigned.
- L-Citrulline [cytosol] + L-Leucine [extracellular space] + Sodium [extracellular space] <=> L-Leucine [cytosol] + Sodium [cytosol] + L-Citrulline [extracellular space]. Y+LAT2 Utilized transport, no gene assigned.
- L-Citrulline [cytosol] + Sodium [extracellular space] + L-Proline [extracellular space] <=> Sodium [cytosol] + L-Proline [cytosol] + L-Citrulline [extracellular space]. Y+LAT2 Utilized transport, no gene assigned.
- L-Citrulline [cytosol] + L-Asparagine [extracellular space] + Sodium [extracellular space] <=> L-Asparagine [cytosol] + Sodium [cytosol] + L-Citrulline [extracellular space]. Y+LAT2 Utilized transport, no gene assigned.
- Ornithine [cytosol] + L-Asparagine [extracellular space] + Sodium [extracellular space] <=> L-Asparagine [cytosol] + Sodium [cytosol] + Ornithine [extracellular space]. Y+LAT2 Utilized transport, no gene assigned.
- L-Histidine [cytosol] + L-Asparagine [extracellular space] + Sodium [extracellular space] <=> L-Asparagine [cytosol] + Sodium [cytosol] + L-Histidine [extracellular space]. Y+LAT2 Utilized transport, no gene assigned.
- L-Asparagine [cytosol] + L-Lysine [extracellular space] <=> L-Lysine [cytosol] + L-Asparagine [extracellular space]. Amino Acid-Polyamine-Organocation (APC) TCDB:2.A.3.8.15, no gene assigned.
- L-Asparagine [cytosol] + Ornithine [extracellular space] <=> Ornithine [cytosol] + L-Asparagine [extracellular space]. Amino Acid-Polyamine-Organocation (APC) TCDB:2.A.3.8.15, no gene assigned.
- L-Asparagine [cytosol] + L-Histidine [extracellular space] <=> L-Histidine [cytosol] + L-Asparagine [extracellular space]. Amino Acid-Polyamine-Organocation (APC) TCDB:2.A.3.8.15, no gene assigned.
- L-Asparagine [cytosol] + L-Citrulline [extracellular space] <=> L-Citrulline [cytosol] + L-Asparagine [extracellular space]. Amino Acid-Polyamine-Organocation (APC) TCDB:2.A.3.8.15, no gene assigned.
- L-Asparagine [extracellular space] <=> L-Asparagine [cytosol]. Major Facilitator(MFS) TCDB:2.A.1.44.1, no gene assigned.
- L-Asparagine [cytosol] + Sodium [extracellular space] + L-Serine [extracellular space] <=> Sodium [cytosol] + L-Serine [cytosol] + L-Asparagine [extracellular space]. L-serine/L-asparagine Na-dependent exchange (Ser-L in), no gene assigned.
- L-Asparagine [cytosol] + Sodium [extracellular space] + L-Threonine [extracellular space] <=> Sodium [cytosol] + L-Threonine [cytosol] + L-Asparagine [extracellular space]. L-threonine/L-asparagine Na-dependent exchange (Thr-L in), no gene assigned.
- L-Threonine [cytosol] + L-Glutamine [extracellular space] + Sodium [extracellular space] <=> L-Glutamine [cytosol] + Sodium [cytosol] + L-Threonine [extracellular space]. L-threonine/L-glutamine Na-dependent exchange (Gln-L in), no gene assigned.
- L-Serine [cytosol] + L-Glutamine [extracellular space] + Sodium [extracellular space] <=> L-Glutamine [cytosol] + Sodium [cytosol] + L-Serine [extracellular space]. L-serine/L-glutamine Na-dependent exchange (Gln-L in), no gene assigned.
- L-Glutamine [extracellular space] <=> L-Glutamine [cytosol]. L-glutamine transport via diffusion, no gene assigned.
- L-Glutamine [extracellular space] + H+ [extracellular space] <=> L-Glutamine [cytosol] + H+ [cytosol]. L glutamine reversible transport via proton symport, no gene assigned.
- L-Glutamine [extracellular space] + Sodium [extracellular space] <=> L-Glutamine [cytosol] + Sodium [cytosol]. L-glutamine reversible transport via sodium symport, no gene assigned.
- H+ [cytosol] + L-Glutamine [extracellular space] + 2 Sodium [extracellular space] <=> L-Glutamine [cytosol] + 2 Sodium [cytosol] + H+ [extracellular space]. Glutamine transport (Na, H coupled), no gene assigned.
- L-Glutamine [cytosol] + Glycine [extracellular space] <=> Glycine [cytosol] + L-Glutamine [extracellular space]. Amino Acid-Polyamine-Organocation (APC) TCDB:2.A.3.8.1, no gene assigned.
- L-Methionine [cytosol] + L-Glutamine [extracellular space] <=> L-Glutamine [cytosol] + L-Methionine [extracellular space]. Amino Acid-Polyamine-Organocation (APC) TCDB:2.A.3.8.1, no gene assigned.
- L-Tryptophan [cytosol] + L-Glutamine [extracellular space] <=> L-Glutamine [cytosol] + L-Tryptophan [extracellular space]. Amino Acid-Polyamine-Organocation (APC) TCDB:2.A.3.8.1, no gene assigned.
- L-Phenylalanine [cytosol] + L-Glutamine [extracellular space] <=> L-Glutamine [cytosol] + L-Phenylalanine [extracellular space]. Amino Acid-Polyamine-Organocation (APC) TCDB:2.A.3.8.1, no gene assigned.
- L-Tyrosine [cytosol] + L-Glutamine [extracellular space] <=> L-Glutamine [cytosol] + L-Tyrosine [extracellular space]. Amino Acid-Polyamine-Organocation (APC) TCDB:2.A.3.8.1, no gene assigned.
- L-Leucine [cytosol] + L-Glutamine [extracellular space] <=> L-Glutamine [cytosol] + L-Leucine [extracellular space]. Amino Acid-Polyamine-Organocation (APC) TCDB:2.A.3.8.1, no gene assigned.
- L-Proline [cytosol] + L-Glutamine [extracellular space] <=> L-Glutamine [cytosol] + L-Proline [extracellular space]. Amino Acid-Polyamine-Organocation (APC) TCDB:2.A.3.8.1, no gene assigned.
- L-Valine [cytosol] + L-Glutamine [extracellular space] <=> L-Glutamine [cytosol] + L-Valine [extracellular space]. Amino Acid-Polyamine-Organocation (APC) TCDB:2.A.3.8.1, no gene assigned.
- L-Homoserine [cytosol] + L-Glutamine [extracellular space] <=> L-Glutamine [cytosol] + L-Homoserine [extracellular space]. Amino Acid-Polyamine-Organocation (APC) TCDB:2.A.3.8.1, no gene assigned.
- L-Isoleucine [cytosol] + L-Glutamine [extracellular space] <=> L-Glutamine [cytosol] + L-Isoleucine [extracellular space]. Amino Acid-Polyamine-Organocation (APC) TCDB:2.A.3.8.1, no gene assigned.
- L-Glutamine [cytosol] + Glycine [extracellular space] + Sodium [extracellular space] <=> Glycine [cytosol] + Sodium [cytosol] + L-Glutamine [extracellular space]. Y+LAT2 Utilized transport, no gene assigned.
- Glycine [cytosol] + L-Glutamine [extracellular space] + Sodium [extracellular space] <=> L-Glutamine [cytosol] + Sodium [cytosol] + Glycine [extracellular space]. Y+LAT2 Utilized transport, no gene assigned.
- L-Methionine [cytosol] + L-Glutamine [extracellular space] + Sodium [extracellular space] <=> L-Glutamine [cytosol] + Sodium [cytosol] + L-Methionine [extracellular space]. Y+LAT2 Utilized transport, no gene assigned.
- L-Tryptophan [cytosol] + L-Glutamine [extracellular space] + Sodium [extracellular space] <=> L-Glutamine [cytosol] + Sodium [cytosol] + L-Tryptophan [extracellular space]. Y+LAT2 Utilized transport, no gene assigned.
- L-Phenylalanine [cytosol] + L-Glutamine [extracellular space] + Sodium [extracellular space] <=> L-Glutamine [cytosol] + Sodium [cytosol] + L-Phenylalanine [extracellular space]. Y+LAT2 Utilized transport, no gene assigned.
- L-Tyrosine [cytosol] + L-Glutamine [extracellular space] + Sodium [extracellular space] <=> L-Glutamine [cytosol] + Sodium [cytosol] + L-Tyrosine [extracellular space]. Y+LAT2 Utilized transport, no gene assigned.
- L-Leucine [cytosol] + L-Glutamine [extracellular space] + Sodium [extracellular space] <=> L-Glutamine [cytosol] + Sodium [cytosol] + L-Leucine [extracellular space]. Y+LAT2 Utilized transport, no gene assigned.
- L-Proline [cytosol] + L-Glutamine [extracellular space] + Sodium [extracellular space] <=> L-Glutamine [cytosol] + Sodium [cytosol] + L-Proline [extracellular space]. Y+LAT2 Utilized transport, no gene assigned.
- L-Valine [cytosol] + L-Glutamine [extracellular space] + Sodium [extracellular space] <=> L-Glutamine [cytosol] + Sodium [cytosol] + L-Valine [extracellular space]. Y+LAT2 Utilized transport, no gene assigned.
- L-Homoserine [cytosol] + L-Glutamine [extracellular space] + Sodium [extracellular space] <=> L-Glutamine [cytosol] + Sodium [cytosol] + L-Homoserine [extracellular space]. Y+LAT2 Utilized transport, no gene assigned.
- L-Isoleucine [cytosol] + L-Glutamine [extracellular space] + Sodium [extracellular space] <=> L-Glutamine [cytosol] + Sodium [cytosol] + L-Isoleucine [extracellular space]. Y+LAT2 Utilized transport, no gene assigned.
- L-Glutamine [cytosol] + L-Methionine [extracellular space] + Sodium [extracellular space] <=> L-Methionine [cytosol] + Sodium [cytosol] + L-Glutamine [extracellular space]. Y+LAT2 Utilized transport, no gene assigned.
- L-Glutamine [cytosol] + Sodium [extracellular space] + L-Tryptophan [extracellular space] <=> Sodium [cytosol] + L-Tryptophan [cytosol] + L-Glutamine [extracellular space]. Y+LAT2 Utilized transport, no gene assigned.
- L-Glutamine [cytosol] + Sodium [extracellular space] + L-Phenylalanine [extracellular space] <=> Sodium [cytosol] + L-Phenylalanine [cytosol] + L-Glutamine [extracellular space]. Y+LAT2 Utilized transport, no gene assigned.
- L-Glutamine [cytosol] + Sodium [extracellular space] + L-Tyrosine [extracellular space] <=> Sodium [cytosol] + L-Tyrosine [cytosol] + L-Glutamine [extracellular space]. Y+LAT2 Utilized transport, no gene assigned.
- L-Glutamine [cytosol] + L-Leucine [extracellular space] + Sodium [extracellular space] <=> L-Leucine [cytosol] + Sodium [cytosol] + L-Glutamine [extracellular space]. Y+LAT2 Utilized transport, no gene assigned.
- L-Glutamine [cytosol] + Sodium [extracellular space] + L-Proline [extracellular space] <=> Sodium [cytosol] + L-Proline [cytosol] + L-Glutamine [extracellular space]. Y+LAT2 Utilized transport, no gene assigned.
- L-Glutamine [cytosol] + Sodium [extracellular space] + L-Valine [extracellular space] <=> Sodium [cytosol] + L-Valine [cytosol] + L-Glutamine [extracellular space]. Y+LAT2 Utilized transport, no gene assigned.
- L-Glutamine [cytosol] + L-Homoserine [extracellular space] + Sodium [extracellular space] <=> L-Homoserine [cytosol] + Sodium [cytosol] + L-Glutamine [extracellular space]. Y+LAT2 Utilized transport, no gene assigned.
- L-Glutamine [cytosol] + L-Isoleucine [extracellular space] + Sodium [extracellular space] <=> L-Isoleucine [cytosol] + Sodium [cytosol] + L-Glutamine [extracellular space]. Y+LAT2 Utilized transport, no gene assigned.
- L-Lysine [cytosol] + L-Glutamine [extracellular space] + Sodium [extracellular space] <=> L-Glutamine [cytosol] + Sodium [cytosol] + L-Lysine [extracellular space]. Y+LAT2 Utilized transport, no gene assigned.
- Ornithine [cytosol] + L-Glutamine [extracellular space] + Sodium [extracellular space] <=> L-Glutamine [cytosol] + Sodium [cytosol] + Ornithine [extracellular space]. Y+LAT2 Utilized transport, no gene assigned.
- L-Histidine [cytosol] + L-Glutamine [extracellular space] + Sodium [extracellular space] <=> L-Glutamine [cytosol] + Sodium [cytosol] + L-Histidine [extracellular space]. Y+LAT2 Utilized transport, no gene assigned.
- L-Glutamine [cytosol] + L-Lysine [extracellular space] <=> L-Lysine [cytosol] + L-Glutamine [extracellular space]. Amino Acid-Polyamine-Organocation (APC) TCDB:2.A.3.8.15, no gene assigned.
- L-Glutamine [cytosol] + Ornithine [extracellular space] <=> Ornithine [cytosol] + L-Glutamine [extracellular space]. Amino Acid-Polyamine-Organocation (APC) TCDB:2.A.3.8.15, no gene assigned.
- L-Glutamine [cytosol] + L-Histidine [extracellular space] <=> L-Histidine [cytosol] + L-Glutamine [extracellular space]. Amino Acid-Polyamine-Organocation (APC) TCDB:2.A.3.8.15, no gene assigned.
- L-Glutamine [cytosol] + L-Citrulline [extracellular space] <=> L-Citrulline [cytosol] + L-Glutamine [extracellular space]. Amino Acid-Polyamine-Organocation (APC) TCDB:2.A.3.8.15, no gene assigned.
- L-Citrulline [cytosol] + Sodium [extracellular space] + L-Valine [extracellular space] <=> Sodium [cytosol] + L-Valine [cytosol] + L-Citrulline [extracellular space]. Y+LAT2 Utilized transport, no gene assigned.
- L-Citrulline [cytosol] + Sodium [extracellular space] + L-Threonine [extracellular space] <=> Sodium [cytosol] + L-Threonine [cytosol] + L-Citrulline [extracellular space]. Y+LAT2 Utilized transport, no gene assigned.
- L-Citrulline [cytosol] + L-Homoserine [extracellular space] + Sodium [extracellular space] <=> L-Homoserine [cytosol] + Sodium [cytosol] + L-Citrulline [extracellular space]. Y+LAT2 Utilized transport, no gene assigned.
- L-Citrulline [cytosol] + L-Isoleucine [extracellular space] + Sodium [extracellular space] <=> L-Isoleucine [cytosol] + Sodium [cytosol] + L-Citrulline [extracellular space]. Y+LAT2 Utilized transport, no gene assigned.
- Glycine [cytosol] + L-Citrulline [extracellular space] <=> L-Citrulline [cytosol] + Glycine [extracellular space]. Amino Acid-Polyamine-Organocation (APC) TCDB:2.A.3.8.15, no gene assigned.
- L-Serine [cytosol] + L-Citrulline [extracellular space] <=> L-Citrulline [cytosol] + L-Serine [extracellular space]. Amino Acid-Polyamine-Organocation (APC) TCDB:2.A.3.8.15, no gene assigned.
- L-Methionine [cytosol] + L-Citrulline [extracellular space] <=> L-Citrulline [cytosol] + L-Methionine [extracellular space]. Amino Acid-Polyamine-Organocation (APC) TCDB:2.A.3.8.15, no gene assigned.
- L-Tryptophan [cytosol] + L-Citrulline [extracellular space] <=> L-Citrulline [cytosol] + L-Tryptophan [extracellular space]. Amino Acid-Polyamine-Organocation (APC) TCDB:2.A.3.8.15, no gene assigned.
- L-Phenylalanine [cytosol] + L-Citrulline [extracellular space] <=> L-Citrulline [cytosol] + L-Phenylalanine [extracellular space]. Amino Acid-Polyamine-Organocation (APC) TCDB:2.A.3.8.15, no gene assigned.
- L-Tyrosine [cytosol] + L-Citrulline [extracellular space] <=> L-Citrulline [cytosol] + L-Tyrosine [extracellular space]. Amino Acid-Polyamine-Organocation (APC) TCDB:2.A.3.8.15, no gene assigned.
- L-Cysteine [cytosol] + L-Citrulline [extracellular space] <=> L-Citrulline [cytosol] + L-Cysteine [extracellular space]. Amino Acid-Polyamine-Organocation (APC) TCDB:2.A.3.8.15, no gene assigned.
- L-Leucine [cytosol] + L-Citrulline [extracellular space] <=> L-Citrulline [cytosol] + L-Leucine [extracellular space]. Amino Acid-Polyamine-Organocation (APC) TCDB:2.A.3.8.15, no gene assigned.
- L-Proline [cytosol] + L-Citrulline [extracellular space] <=> L-Citrulline [cytosol] + L-Proline [extracellular space]. Amino Acid-Polyamine-Organocation (APC) TCDB:2.A.3.8.15, no gene assigned.
- L-Valine [cytosol] + L-Citrulline [extracellular space] <=> L-Citrulline [cytosol] + L-Valine [extracellular space]. Amino Acid-Polyamine-Organocation (APC) TCDB:2.A.3.8.15, no gene assigned.
- L-Threonine [cytosol] + L-Citrulline [extracellular space] <=> L-Citrulline [cytosol] + L-Threonine [extracellular space]. Amino Acid-Polyamine-Organocation (APC) TCDB:2.A.3.8.15, no gene assigned.
- L-Homoserine [cytosol] + L-Citrulline [extracellular space] <=> L-Citrulline [cytosol] + L-Homoserine [extracellular space]. Amino Acid-Polyamine-Organocation (APC) TCDB:2.A.3.8.15, no gene assigned.
- L-Isoleucine [cytosol] + L-Citrulline [extracellular space] <=> L-Citrulline [cytosol] + L-Isoleucine [extracellular space]. Amino Acid-Polyamine-Organocation (APC) TCDB:2.A.3.8.15, no gene assigned.
- L-Leucine [cytosol] + L-Isoleucine [extracellular space] <=> L-Isoleucine [cytosol] + L-Leucine [extracellular space]. Transport of L-Isoleucine by LAT1 in association with 4F2hc, across the apical surface of the memebranes and Amino Acid-Polyamine-Organocation (APC) TCDB:2.A.3.8.1, no gene assigned.
- L-Phenylalanine [cytosol] + L-Isoleucine [extracellular space] <=> L-Isoleucine [cytosol] + L-Phenylalanine [extracellular space]. Transport of L-Isoleucine into the cell and efflux of L-Phenylalanine out of the cell by LAT2 on the basolateral surfaces of kidney and intestine and Amino Acid-Polyamine-Organocation (APC) TCDB:2.A.3.8.1, no gene assigned.
- L-Isoleucine [extracellular space] + Sodium [extracellular space] <=> L-Isoleucine [cytosol] + Sodium [cytosol]. L-isoleucine transport in via sodium symport, no gene assigned.
- L-Isoleucine [extracellular space] <=> L-Isoleucine [cytosol]. L-isoleucine transport via diffusion (extracellular to cytosol), no gene assigned.
- L-Isoleucine [cytosol] + Glycine [extracellular space] <=> Glycine [cytosol] + L-Isoleucine [extracellular space]. Amino Acid-Polyamine-Organocation (APC) TCDB:2.A.3.8.1, no gene assigned.
- H2O + Glycylleucine <=> Glycine + L-Leucine in the cytosol. Hydrolysis of Glycylleucine in the small intestine for cellular uptake (EC 3.4.11.2), no gene assigned.
- H2O + Glycylproline <=> Glycine + L-Proline in the cytosol. Hydrolysis of Prolylglycine in the small intestine for cellular uptake (EC 3.4.13.18), no gene assigned.
- H2O + Glycylsarcosine <=> Glycine + Sarcosine in the cytosol. Hydrolysis of glycylsarcosine for uptake, no gene assigned.
- H+ [cytosol] + Glycine [extracellular space] + Sodium [extracellular space] <=> Glycine [cytosol] + Sodium [cytosol] + H+ [extracellular space]. Transport of Glycine into the cell coupled with co-transport with Sodium and counter transport with proton by SNAT5 transporter., no gene assigned.
- Glycine [extracellular space] + H+ [extracellular space] <=> Glycine [cytosol] + H+ [cytosol]. Glycine reversible transport via proton symport, no gene assigned.
- Glycine [extracellular space] + Sodium [extracellular space] <=> Glycine [cytosol] + Sodium [cytosol]. Glycine transport via sodium symport, no gene assigned.
- ATP [cytosol] + 3 Glycine [cytosol] + H2O [cytosol] <=> ADP [cytosol] + H+ [cytosol] + Phosphate [cytosol] + 3 Glycine [extracellular space]. Glycine secretion via secretory vesicle (ATP driven), no gene assigned.
- L-Methionine [cytosol] + Glycine [extracellular space] <=> Glycine [cytosol] + L-Methionine [extracellular space]. Amino Acid-Polyamine-Organocation (APC) TCDB:2.A.3.8.1, no gene assigned.
- H2O + Leucylglycine <=> Glycine + L-Leucine in the cytosol. Hydrolysis of leucylglycine (EC 3.4.11.1), no gene assigned.
- L-Tryptophan [cytosol] + Glycine [extracellular space] <=> Glycine [cytosol] + L-Tryptophan [extracellular space]. Amino Acid-Polyamine-Organocation (APC) TCDB:2.A.3.8.1, no gene assigned.
- L-Phenylalanine [cytosol] + Glycine [extracellular space] <=> Glycine [cytosol] + L-Phenylalanine [extracellular space]. Amino Acid-Polyamine-Organocation (APC) TCDB:2.A.3.8.1, no gene assigned.
- L-Tyrosine [cytosol] + Glycine [extracellular space] <=> Glycine [cytosol] + L-Tyrosine [extracellular space]. Amino Acid-Polyamine-Organocation (APC) TCDB:2.A.3.8.1, no gene assigned.
- L-Leucine [cytosol] + Glycine [extracellular space] <=> Glycine [cytosol] + L-Leucine [extracellular space]. Amino Acid-Polyamine-Organocation (APC) TCDB:2.A.3.8.1, no gene assigned.
- L-Proline [cytosol] + Glycine [extracellular space] <=> Glycine [cytosol] + L-Proline [extracellular space]. Amino Acid-Polyamine-Organocation (APC) TCDB:2.A.3.8.1, no gene assigned.
- L-Homoserine [cytosol] + Glycine [extracellular space] <=> Glycine [cytosol] + L-Homoserine [extracellular space]. Amino Acid-Polyamine-Organocation (APC) TCDB:2.A.3.8.1, no gene assigned.
- L-Serine [cytosol] + Glycine [extracellular space] + Sodium [extracellular space] <=> Glycine [cytosol] + Sodium [cytosol] + L-Serine [extracellular space]. Y+LAT2 Utilized transport, no gene assigned.

Subsystem: Transport, extracellular